Path2Models BMID000000140462: Starch and sucrose metabolism
Organism: Mycoplasma haemocanis (strain Illinois)
3 reactions and 3 genes.
The model assigns no subsystems; reactions are grouped by the KEGG pathway of their KEGG reaction, so a group may be only a fragment of its pathway. Arrows are two-way because the pipeline did not curate directions.

reaction | equation | compartment | EC | gene rule | PMID
MNXR35757_i: alpha-D-Glucose 6-phosphate ketol-isomerase | beta-D-fructofuranose 6-phosphate(2-) ⇌ alpha-D-glucose 6-phosphate(2-) | intracellular | 5.3.1.9 | MHC_00050 | -
MNXR15148_i: R02780 | 2 H(+) + alpha,alpha-trehalose 6-phosphate(2-) + Protein histidine ⇌ alpha,alpha-trehalose + Protein N(pi)-phospho-L-histidine | intracellular | 2.7.1.69 | MHC_00040 or MHC_04460 | -
MNXR15560_i: Protein-N(pai)-phosphohistidine:sugar N(pai)-phosphotransferase | 2 H(+) + maltose 6'-phosphate(2-) + Protein histidine ⇌ maltose + Protein N(pi)-phospho-L-histidine | intracellular | 2.7.1.69 | MHC_00040 or MHC_04460 | -

Genes: MHC_00050, MHC_00040, MHC_04460